reconA (resendislab/Modeling_Heterogeneity_Cancer_Metabolism_MICOM): Transport, extracellular
Organism: Homo sapiens
101 reactions and 58 genes.

1. L-arabinitol transport via passive diffusion
   L-arabinitol [cytoplasm] => L-arabinitol [extracellular space]
   Evidence: PMID 15234337

2. Choline uniport
   choline [extracellular space] <=> choline [cytoplasm]
   Genes: SLC22A2 [HGNC:10966] or SLC22A5 [HGNC:10969]
   Evidence: PMID 12883891
   Note: SAB electrogenic, Na indepdendent & rev

3. choline, sodium cotransport
   sodium(1+) [extracellular space] + choline [extracellular space] <=> sodium(1+) [cytoplasm] + choline [cytoplasm]
   Genes: SLC5A7 [HGNC:14025]
   Evidence: PMID 11027560, 11068039, 12675135

4. Alanine transport (Na, H coupled)
   H+ [cytoplasm] + 2 sodium(1+) [extracellular space] + L-alanine [extracellular space] <=> H+ [extracellular space] + 2 sodium(1+) [cytoplasm] + L-alanine [cytoplasm]
   Genes: SLC38A3 [HGNC:18044] or SLC38A5 [HGNC:18070]
   Evidence: PMID 10823827, 12845534
   Note: SAB based om PMID 10823827

5. L-alanine/glutamine reversible exchange
   L-alanine [extracellular space] + L-glutamine [cytoplasm] <=> L-alanine [cytoplasm] + L-glutamine [extracellular space]
   Genes: SLC3A2 [HGNC:11026] and SLC7A10 [HGNC:11058]
   Evidence: PMID 10734121, 10863037, 14770310

6. L-alanine/glycine reversible exchange
   L-alanine [extracellular space] + glycine [cytoplasm] <=> L-alanine [cytoplasm] + glycine [extracellular space]
   Genes: SLC3A2 [HGNC:11026] and SLC7A10 [HGNC:11058]
   Evidence: PMID 10734121, 10863037, 14770310

7. Amino Acid-Polyamine-Organocation (APC) TCDB:2.A.3.8.15
   L-alanine [cytoplasm] + L-lysinium(1+) [extracellular space] => L-alanine [extracellular space] + L-lysinium(1+) [cytoplasm]
   Genes: SLC7A9 [HGNC:11067]
   Evidence: PMID 14770309, 14770310

8. Serine/Lysine Na-dependent exchange (Ser in)
   sodium(1+) [extracellular space] + L-serine [extracellular space] + L-lysinium(1+) [cytoplasm] => sodium(1+) [cytoplasm] + L-serine [cytoplasm] + L-lysinium(1+) [extracellular space]
   Genes: SLC3A1 [HGNC:11025] and SLC7A7 [HGNC:11065]
   Evidence: PMID 14770310
   Note: SAB see PMID 14770310

9. L-lysine transport in via sodium symport
   sodium(1+) [extracellular space] + L-lysinium(1+) [extracellular space] => sodium(1+) [cytoplasm] + L-lysinium(1+) [cytoplasm]
   Genes: SLC22A5 [HGNC:10969] or SLC6A14 [HGNC:11047]
   Evidence: PMID 11133652, 12719981

10. Asparagine transport (Na, H coupled)
   H+ [cytoplasm] + 2 sodium(1+) [extracellular space] + L-asparagine [extracellular space] <=> H+ [extracellular space] + 2 sodium(1+) [cytoplasm] + L-asparagine [cytoplasm]
   Genes: SLC38A3 [HGNC:18044] or SLC38A5 [HGNC:18070]
   Evidence: PMID 10823827, 12845534
   Note: SAB based om PMID 10823827

11. Amino Acid-Polyamine-Organocation (APC) TCDB:2.A.3.8.15
   L-asparagine [cytoplasm] + L-lysinium(1+) [extracellular space] => L-asparagine [extracellular space] + L-lysinium(1+) [cytoplasm]
   Genes: SLC7A9 [HGNC:11067]
   Evidence: PMID 14770309, 14770310

12. citrate transport via sodium symport
   2 sodium(1+) [extracellular space] + citrate(3-) [extracellular space] <=> 2 sodium(1+) [cytoplasm] + citrate(3-) [cytoplasm]
   Genes: SLC13A2 [HGNC:10917]
   Evidence: PMID 8946005, 8967342

13. Active transport
   H+ [extracellular space] + citrate(3-) [extracellular space] <=> H+ [cytoplasm] + citrate(3-) [cytoplasm]
   Evidence: PMID 10049700, 10574970, 11389679, 11557028, 11564694, 12824232, 12930836, 14574404, 16288981, 911815

14. citrate transport via sodium symport
   4 sodium(1+) [extracellular space] + citrate(3-) [extracellular space] <=> 4 sodium(1+) [cytoplasm] + citrate(3-) [cytoplasm]
   Genes: SLC13A5 [HGNC:23089]
   Evidence: PMID 12177002, 12445824

15. galactose transport via sodium symport
   sodium(1+) [extracellular space] + D-galactose [extracellular space] <=> sodium(1+) [cytoplasm] + D-galactose [cytoplasm]
   Genes: SLC5A2 [HGNC:11037] or SLC5A9 [HGNC:22146] or SLC5A10 [HGNC:23155]
   Evidence: PMID 20980548, 21527736, 22212718, 24653705
   Note: GALt4 in recon 1 needs to be modified for GPRs. Unlike in hSGLT1, D-galactose is a poor substrate for hSGLT2 with a K0.5 of 100 mM. Main trnasporter in kidney for re-absoprtion of sugars. GALt4 reaction in recon 1 needs to be updated for GPR. Role of

16. D-galactose transport  via proton symport
   2 H+ [extracellular space] + D-galactose [extracellular space] <=> 2 H+ [cytoplasm] + D-galactose [cytoplasm]
   Genes: SLC5A1 [HGNC:11036]
   Evidence: PMID 11024018, 11034615, 12748858, 2490366, 8063771

17. Glutamine transport (Na, H coupled)
   H+ [cytoplasm] + 2 sodium(1+) [extracellular space] + L-glutamine [extracellular space] <=> H+ [extracellular space] + 2 sodium(1+) [cytoplasm] + L-glutamine [cytoplasm]
   Genes: SLC38A3 [HGNC:18044] or SLC38A5 [HGNC:18070]
   Evidence: PMID 10823827, 12845534
   Note: SAB based om PMID 10823827

18. L-Serine/Glutamine reversible exchange
   L-glutamine [cytoplasm] + L-serine [extracellular space] <=> L-glutamine [extracellular space] + L-serine [cytoplasm]
   Genes: SLC3A2 [HGNC:11026] and SLC7A10 [HGNC:11058]
   Evidence: PMID 10734121, 10863037, 14770310

19. L-threonine/glycine reversible exchange
   L-glutamine [cytoplasm] + L-threonine [extracellular space] <=> L-glutamine [extracellular space] + L-threonine [cytoplasm]
   Genes: SLC3A2 [HGNC:11026] and SLC7A10 [HGNC:11058]
   Evidence: PMID 10734121, 10863037, 14770310

20. L-threonine/glycine reversible exchange
   glycine [cytoplasm] + L-threonine [extracellular space] <=> glycine [extracellular space] + L-threonine [cytoplasm]
   Genes: SLC3A2 [HGNC:11026] and SLC7A10 [HGNC:11058]
   Evidence: PMID 10734121, 10863037, 14770310

21. L-Serine/Glycine reversible exchange
   glycine [cytoplasm] + L-serine [extracellular space] <=> glycine [extracellular space] + L-serine [cytoplasm]
   Genes: SLC3A2 [HGNC:11026] and SLC7A10 [HGNC:11058]
   Evidence: PMID 10734121, 10863037, 14770310

22. glycine reversible transport via sodium and chloride symport (3:1:1)
   3 sodium(1+) [extracellular space] + glycine [extracellular space] + chloride [extracellular space] <=> 3 sodium(1+) [cytoplasm] + glycine [cytoplasm] + chloride [cytoplasm]
   Genes: SLC6A5 [HGNC:11051]
   Evidence: PMID 12719981

23. K+-Cl- cotransporter (NH4+)
   ammonium [extracellular space] + chloride [extracellular space] <=> ammonium [cytoplasm] + chloride [cytoplasm]
   Genes: SLC12A4 [HGNC:10913] or SLC12A6 [HGNC:10914] or SLC12A7 [HGNC:10915]
   Evidence: PMID 10187864, 10347194, 10600773, 121106695, 12657561, 8663127

24. Amino Acid-Polyamine-Organocation (APC) TCDB:2.A.3.8.15
   glycine [cytoplasm] + L-lysinium(1+) [extracellular space] => glycine [extracellular space] + L-lysinium(1+) [cytoplasm]
   Genes: SLC7A9 [HGNC:11067]
   Evidence: PMID 14770309, 14770310

25. transport of Glycine into the cell coupled with co-transport with Sodium and counter transport with proton by SNAT5 transporter.
   H+ [cytoplasm] + sodium(1+) [extracellular space] + glycine [extracellular space] <=> H+ [extracellular space] + sodium(1+) [cytoplasm] + glycine [cytoplasm]
   Genes: SLC38A5 [HGNC:18070]
   Evidence: PMID 12845534, 18195088
   Note: SNAT5 performs both symport with sodium and antiport with proton, for the net transport of neutral amino acid into the cell. Cellular localization has been reported in stomach, brain, liver, lung, small intestine, spleen, colon and kidney. (PMID: 12845534)

26. Betaine transport (sodium symport) (2:1)
   2 sodium(1+) [extracellular space] + glycine betaine [extracellular space] <=> 2 sodium(1+) [cytoplasm] + glycine betaine [cytoplasm]
   Genes: SLC6A12 [HGNC:11045]
   Evidence: PMID 12719981

27. Histidine transport (Na, H coupled)
   H+ [cytoplasm] + 2 sodium(1+) [extracellular space] + L-histidine [extracellular space] <=> H+ [extracellular space] + 2 sodium(1+) [cytoplasm] + L-histidine [cytoplasm]
   Genes: SLC38A3 [HGNC:18044]
   Evidence: PMID 10823827, 12845534
   Note: SAB based om PMID 10823827

28. inositol transport via sodium symport
   sodium(1+) [extracellular space] + myo-inositol [extracellular space] <=> sodium(1+) [cytoplasm] + myo-inositol [cytoplasm]
   Genes: SLC5A3 [HGNC:11038]
   Evidence: PMID 12748858, 1372904, 15546855, 7537337, 7789985

29. inositol transport in via proton symport
   H+ [extracellular space] + myo-inositol [extracellular space] <=> H+ [cytoplasm] + myo-inositol [cytoplasm]
   Genes: SLC2A13 [HGNC:15956]
   Evidence: PMID 11500374, 12750891

30. inositol transport via sodium symport
   2 sodium(1+) [extracellular space] + myo-inositol [extracellular space] <=> 2 sodium(1+) [cytoplasm] + myo-inositol [cytoplasm]
   Genes: SLC5A11 [HGNC:23091]
   Evidence: PMID 12039040, 12133831

31. sodium proton antiporter (H:NA is 1:1)
   H+ [extracellular space] + sodium(1+) [cytoplasm] <=> H+ [cytoplasm] + sodium(1+) [extracellular space]
   Genes: SLC9A1 [HGNC:11071] or SLC9A2 [HGNC:11072] or SLC9A3 [HGNC:11073] or SLC9A4 [HGNC:11077] or SLC9A5 [HGNC:11078]
   Evidence: PMID 10444453, 12845533, 2536298, 2581505, 7631746, 7759094, 8199403, 8595899, 9933641

32. sodium/ammonium proton antiporter
   sodium(1+) [cytoplasm] + ammonium [extracellular space] <=> ammonium [cytoplasm] + sodium(1+) [extracellular space]
   Genes: SLC9A1 [HGNC:11071] or SLC9A2 [HGNC:11072] or SLC9A3 [HGNC:11073]
   Evidence: PMID 10444453, 12845533, 2536298, 2581505, 7631746, 8199403, 8595899

33. Serine transport (Na, H coupled)
   H+ [cytoplasm] + 2 sodium(1+) [extracellular space] + L-serine [extracellular space] <=> H+ [extracellular space] + 2 sodium(1+) [cytoplasm] + L-serine [cytoplasm]
   Genes: SLC38A5 [HGNC:18070]
   Evidence: PMID 12845534
   Note: SAB based on PMID 12845534

34. sulfate transport via sodium symport
   2 sodium(1+) [extracellular space] + sulfate [extracellular space] <=> 2 sodium(1+) [cytoplasm] + sulfate [cytoplasm]
   Genes: SLC13A4 [HGNC:15827]
   Evidence: PMID 10535998, 15607730

35. Proline transport (sodium symport) (2:1)
   2 sodium(1+) [extracellular space] + L-proline [extracellular space] <=> 2 sodium(1+) [cytoplasm] + L-proline [cytoplasm]
   Genes: SLC6A7 [HGNC:11054]
   Evidence: PMID 12719981

36. transport of L-Cysteine into the cell coupled with co-transport with Sodium and counter transport with proton by SNAT5 transporter.
   H+ [cytoplasm] + sodium(1+) [extracellular space] + L-cysteine [extracellular space] <=> H+ [extracellular space] + sodium(1+) [cytoplasm] + L-cysteine [cytoplasm]
   Genes: SLC38A5 [HGNC:18070]
   Evidence: PMID 12845534, 18195088
   Note: SNAT5 performs both symport with sodium and antiport with proton, for the net transport of neutral amino acid into the cell. Cellular localization has been reported in stomach, brain, liver, lung, small intestine, spleen, colon and kidney. (PMID: 12845534)

37. Amino Acid-Polyamine-Organocation (APC) TCDB:2.A.3.8.15
   L-cysteine [cytoplasm] + L-lysinium(1+) [extracellular space] => L-cysteine [extracellular space] + L-lysinium(1+) [cytoplasm]
   Genes: SLC7A9 [HGNC:11067]
   Evidence: PMID 14770309, 14770310

38. Bicarbonate transport (Na/HCO3 1:3 cotransport)
   3 hydrogencarbonate [extracellular space] + sodium(1+) [extracellular space] <=> 3 hydrogencarbonate [cytoplasm] + sodium(1+) [cytoplasm]
   Genes: SLC4A4 [HGNC:11030]
   Evidence: PMID 11875267
   Note: Na/hco3 co-transporter, expressed at the basolateral side, meant for uptake of hco3, expressed highly in the intestine (NBC1).

39. Resistance-Nodulation-Cell Division (RND) TCDB:2.A.60.1.14
   hydrogencarbonate [cytoplasm] + acetylcholine [extracellular space] + glutathionate(1-) [cytoplasm] <=> hydrogencarbonate [extracellular space] + acetylcholine [cytoplasm] + glutathionate(1-) [extracellular space]
   Genes: SLCO1A2 [HGNC:10956]
   Evidence: PMID 14579113

40. Amino Acid-Polyamine-Organocation (APC) TCDB:2.A.3.8.15
   L-lysinium(1+) [extracellular space] + L-proline [cytoplasm] => L-lysinium(1+) [cytoplasm] + L-proline [extracellular space]
   Genes: SLC7A9 [HGNC:11067]
   Evidence: PMID 14770309, 14770310

41. Amino Acid-Polyamine-Organocation (APC) TCDB:2.A.3.8.15
   L-serine [cytoplasm] + L-lysinium(1+) [extracellular space] => L-serine [extracellular space] + L-lysinium(1+) [cytoplasm]
   Genes: SLC7A9 [HGNC:11067]
   Evidence: PMID 14770309, 14770310

42. Major Facilitator(MFS) TCDB:2.A.18.6.3
   sodium(1+) [extracellular space] + L-aspartate(1-) [extracellular space] => sodium(1+) [cytoplasm] + L-aspartate(1-) [cytoplasm]
   Evidence: PMID 10823827

43. diffusion of aspartate into blood
   L-aspartate(1-) [cytoplasm] => L-aspartate(1-) [extracellular space]

44. Major Facilitator(MFS) TCDB:2.A.18.6.3
   sodium(1+) [extracellular space] + L-glutamate(1-) [extracellular space] => sodium(1+) [cytoplasm] + L-glutamate(1-) [cytoplasm]
   Evidence: PMID 10823827

45. L-glutamate secretion via secretory vesicle (ATP driven), EC 3.6.3.21
   H2O [cytoplasm] + ATP(4-) [cytoplasm] + L-glutamate(1-) [cytoplasm] => ADP(3-) [cytoplasm] + H+ [cytoplasm] + phosphate [cytoplasm] + L-glutamate(1-) [extracellular space]
   Genes: SLC17A6 [HGNC:16703] or SLC17A7 [HGNC:16704] or SLC17A8 [HGNC:20151]
   Evidence: PMID 11432869, 12811560, 15383652
   Note: SAB This reaction represents the ATP driven secretion of glu from the cell. It leaves out the vesicle because a compartment is not available for that. ATP demand is not known stoichiometrically.

46. Orotate-Glutamate Antiport
   L-glutamate(1-) [cytoplasm] + orotate [extracellular space] <=> L-glutamate(1-) [extracellular space] + orotate [cytoplasm]
   Genes: SLC22A7 [HGNC:10971]

47. Postulated transport reaction
   orotate [extracellular space] <=> orotate [cytoplasm]
   Evidence: PMID 7419607

48. Major Facilitator(MFS) TCDB:2.A.1.14.6
   sodium(1+) [extracellular space] + phosphate [extracellular space] => phosphate [cytoplasm] + sodium(1+) [cytoplasm]
   Genes: SLC17A1 [HGNC:10929]
   Evidence: PMID 12811560

49. transport of L-Lysine into the intestinal cells by ATB0 transporter
   2 sodium(1+) [extracellular space] + L-lysinium(1+) [extracellular space] + chloride [extracellular space] => 2 sodium(1+) [cytoplasm] + L-lysinium(1+) [cytoplasm] + chloride [cytoplasm]
   Genes: SLC6A14 [HGNC:11047]
   Evidence: PMID 18195088
   Note: ATB0 is both sodium and chloride coupled, with reaction stoichiometry 2Na+:1cl:1amino acid. The transporter is localted in the intestine, has a broad substrate specificity (both neutral and cationic amino acids), but is not involved in the transport of aspartate, glutamate and proline (PMID:18195088).

50. Amino Acid-Polyamine-Organocation (APC) TCDB:2.A.3.8.15
   L-threonine [cytoplasm] + L-lysinium(1+) [extracellular space] => L-threonine [extracellular space] + L-lysinium(1+) [cytoplasm]
   Genes: SLC7A9 [HGNC:11067]
   Evidence: PMID 14770309, 14770310

51. Amino Acid-Polyamine-Organocation (APC) TCDB:2.A.3.8.15
   L-glutamine [cytoplasm] + L-lysinium(1+) [extracellular space] => L-glutamine [extracellular space] + L-lysinium(1+) [cytoplasm]
   Genes: SLC7A9 [HGNC:11067]
   Evidence: PMID 14770309, 14770310

52. L-lysine transport via diffusion (extracellular to cytosol)
   L-lysinium(1+) [extracellular space] => L-lysinium(1+) [cytoplasm]
   Genes: SLC7A1 [HGNC:11057] or SLC7A2 [HGNC:11060] or SLC7A3 [HGNC:11061] or SLC38A4 [HGNC:14679]
   Evidence: PMID 11342143, 11414754, 11591158, 11891586, 12049641, 1348489, 14770310, 7534987, 8954799

53. Amino Acid-Polyamine-Organocation (APC) TCDB:2.A.3.8.15
   L-lysinium(1+) [extracellular space] + L-methionine [cytoplasm] => L-lysinium(1+) [cytoplasm] + L-methionine [extracellular space]
   Genes: SLC7A9 [HGNC:11067]
   Evidence: PMID 14770309, 14770310

54. Amino Acid-Polyamine-Organocation (APC) TCDB:2.A.3.8.15
   L-lysinium(1+) [extracellular space] + L-tryptophan [cytoplasm] => L-lysinium(1+) [cytoplasm] + L-tryptophan [extracellular space]
   Genes: SLC7A9 [HGNC:11067]
   Evidence: PMID 14770309, 14770310

55. L-tryptophan transport
   L-tryptophan [extracellular space] <=> L-tryptophan [cytoplasm]
   Genes: SLC16A10 [HGNC:17027] or SLC36A4 [HGNC:19660]
   Evidence: PMID 16415531, 21097500, 21501141, 24653705
   Note: TRPt rxn in recon 1 needs to be modified for GPR. PAT4 is a high-affinity/low-capacity non-proton-coupled amino acid transporter, ubiquitously expressed. Mediates facilitated diffusion mechanism for proline, tryptophan, alanine.

56. Amino Acid-Polyamine-Organocation (APC) TCDB:2.A.3.8.15
   L-lysinium(1+) [extracellular space] + L-phenylalanine [cytoplasm] => L-lysinium(1+) [cytoplasm] + L-phenylalanine [extracellular space]
   Genes: SLC7A9 [HGNC:11067]
   Evidence: PMID 14770309, 14770310

57. Amino Acid-Polyamine-Organocation (APC) TCDB:2.A.3.8.15
   L-lysinium(1+) [extracellular space] + L-tyrosine [cytoplasm] => L-lysinium(1+) [cytoplasm] + L-tyrosine [extracellular space]
   Genes: SLC7A9 [HGNC:11067]
   Evidence: PMID 14770309, 14770310

58. Amino Acid-Polyamine-Organocation (APC) TCDB:2.A.3.8.15
   L-lysinium(1+) [extracellular space] + L-leucine [cytoplasm] => L-lysinium(1+) [cytoplasm] + L-leucine [extracellular space]
   Genes: SLC7A9 [HGNC:11067]
   Evidence: PMID 14770309, 14770310

59. Amino Acid-Polyamine-Organocation (APC) TCDB:2.A.3.8.15
   L-lysinium(1+) [extracellular space] + L-valine [cytoplasm] => L-lysinium(1+) [cytoplasm] + L-valine [extracellular space]
   Genes: SLC7A9 [HGNC:11067]
   Evidence: PMID 14770309, 14770310

60. Amino Acid-Polyamine-Organocation (APC) TCDB:2.A.3.8.15
   L-lysinium(1+) [extracellular space] + L-isoleucine [cytoplasm] => L-lysinium(1+) [cytoplasm] + L-isoleucine [extracellular space]
   Genes: SLC7A9 [HGNC:11067]
   Evidence: PMID 14770309, 14770310

61. transport of L-Ornithine into the cell in exchange for L-Alanine by b0,+AT transporter at the apical surfaces of the membranes of small intestine and renal cells.
   L-alanine [cytoplasm] + ornithine [extracellular space] => ornithine [cytoplasm] + L-alanine [extracellular space]
   Genes: SLC3A1 [HGNC:11025] and SLC7A9 [HGNC:11067]
   Evidence: PMID 10958334, 11546643, 18195088, 19184091
   Note: sodium independant antiport transport system, exchanges di-basic amino acids into the cells and neutral amino acids out of the cell. Located on the apical surfaces of transporting epithelia. Cellular localization being small intestine, kidney (proximal tubule), lung, placenta, brain and thymus. Requires the heterodimerization with rBAT glycoprotein. (PMID: 10958334).

62. Amino Acid-Polyamine-Organocation (APC) TCDB:2.A.3.8.15
   L-citrulline [cytoplasm] + ornithine [extracellular space] <=> ornithine [cytoplasm] + L-citrulline [extracellular space]
   Genes: SLC7A9 [HGNC:11067]
   Evidence: PMID 14770309, 14770310

63. Amino Acid-Polyamine-Organocation (APC) TCDB:2.A.3.3.2
   L-citrulline [cytoplasm] <=> L-citrulline [extracellular space]
   Evidence: PMID 10049700, 10072483, 10391915, 10574970, 11004451, 11311135, 11389679, 11557028, 11564694, 11742812, 11827462, 12117417, 12824232, 12883891, 14574404, 14770310, 15465786, 16082501, 16288981, 17466261, 1904693, 4424190, 6432599, 7690540, 7718542, 9751058, 9759917, 9868191

64. chloride transport via formate countertransport
   chloride [extracellular space] + 2 formate [cytoplasm] => chloride [cytoplasm] + 2 formate [extracellular space]
   Genes: SLC26A4 [HGNC:8818]
   Evidence: PMID 12759755

65. chloride transport via oxalate countertransport (2:1)
   2 chloride [extracellular space] + oxalate(2-) [cytoplasm] => 2 chloride [cytoplasm] + oxalate(2-) [extracellular space]
   Genes: SLC26A6 [HGNC:14472]
   Evidence: PMID 12759755

66. CO2 transporter via diffusion
   CO2 [extracellular space] <=> CO2 [cytoplasm]
   Note: tv renamed from CO2TPr to CO2t NCD

67. hydrogen peroxide transport via diffusion
   hydrogen peroxide [extracellular space] <=> hydrogen peroxide [cytoplasm]
   Evidence: PMID 2989289

68. L-histidine transport via diffusion (extracellular to cytosol)
   L-histidine [extracellular space] => L-histidine [cytoplasm]
   Genes: SLC38A4 [HGNC:14679]
   Evidence: PMID 11342143, 11414754

69. Linoleic acid (n-C18:2) transport in via diffusion
   linoleate [extracellular space] <=> linoleate [cytoplasm]
   Genes: SLC27A5 [HGNC:10999]
   Evidence: PMID 11788354, 12864740

70. monoacylglycerol 2 transport, EC 1.2.1.5
   monoglyceride [extracellular space] <=> monoglyceride [cytoplasm]
   Evidence: PMID 10344773

71. Methylglyoxal transport (cytosol to extracellular)
   methylglyoxal [cytoplasm] => methylglyoxal [extracellular space]

72. ammonia transport via proton antiport
   ammonium [cytoplasm] + H+ [extracellular space] <=> H+ [cytoplasm] + ammonium [extracellular space]
   Genes: RHAG [HGNC:10006] or RHBG [HGNC:14572]
   Evidence: PMID 10444453, 11024028, 12920597, 1417776, 14966114, 15284342, 8595899

73. o2 transport (diffusion)
   dioxygen [extracellular space] <=> dioxygen [cytoplasm]
   Note: tv renamed from O2TP to O2t to avoid confusion with transport reaction from cytosol to peroxisome NCD

74. phosphatidylethanolamine transport
   phosphatidylethanolamine [extracellular space] <=> phosphatidylethanolamine [cytoplasm]
   Evidence: PMID 11591435, 12814641, 15599942, 1679347, 7487879, 8188243

75. phosphatidylglycerol transport, EC 3.1.3.18
   phosphatidylglycerol(1-) [extracellular space] <=> phosphatidylglycerol(1-) [cytoplasm]
   Evidence: PMID 2164460, 6290284

76. phosphatidylserine transport, EC 2.7.8.8
   phosphatidyl-L-serine(1-) [extracellular space] <=> phosphatidyl-L-serine(1-) [cytoplasm]

77. RTOTAL transport
   fatty acid anion [extracellular space] <=> fatty acid anion [cytoplasm]
   Evidence: PMID 14598172

78. sulfate transport via oxalate countertransport (2:1)
   oxalate(2-) [cytoplasm] + 2 sulfate [extracellular space] => oxalate(2-) [extracellular space] + 2 sulfate [cytoplasm]
   Genes: SLC26A6 [HGNC:14472]
   Evidence: PMID 12759755

79. sphingosylphosphorylcholine transport (diffusion)
   sphingosylphosphocholine acid [cytoplasm] <=> sphingosylphosphocholine acid [extracellular space]
   Evidence: PMID 12069827

80. urea, water cotransport
   H2O [extracellular space] + Urea [extracellular space] <=> H2O [cytoplasm] + Urea [cytoplasm]
   Genes: SLC5A1 [HGNC:11036]
   Evidence: PMID 11024018, 11034615, 12748858, 2490366, 8063771

81. Facilitated diffusion
   UTP(4-) [cytoplasm] <=> UTP(4-) [extracellular space]
   Evidence: PMID 179827, 9305892

82. Utilized transport
   glutathionate(1-) [cytoplasm] => glutathionate(1-) [extracellular space]
   Evidence: PMID 15845416

83. CHOLESTTDe vesicular transport
   cholesterol [cytoplasm] => cholesterol [extracellular space]
   Note: transported in chylomicrons into lymph

84. uptake of linoleic acid by the enterocytes
   ATP(4-) [cytoplasm] + coenzyme A(4-) [cytoplasm] + linoleate [extracellular space] => AMP(2-) [cytoplasm] + diphosphate(3-) [cytoplasm] + linoleoyl-CoA [cytoplasm]
   Evidence: PMID 12856180, 10518211, 20086080, 2009
   Note: major intestinal fatty acid transport protein, may also act in co-ordination with acyl co-A synthetase. The transport is ATP driven, further the transporter itself has fatty acid activating enzymic properties (PMID: 12856180).

85. difussion of glycerol accross the brush border membrane
   glycerol [extracellular space] <=> glycerol [cytoplasm]

86. diffusion of putriscine into the endothelial cells
   1,4-butanediammonium [extracellular space] <=> 1,4-butanediammonium [cytoplasm]
   Evidence: PMID 11564949, 9505881
   Note: putriscine uptake by the cells via passive diffusion, reported to be more rapid at the basolateral side.

87. uptake of Rtotal by enterocytes
   ATP(4-) [cytoplasm] + coenzyme A(4-) [cytoplasm] + fatty acid anion [extracellular space] + 4 H+ [cytoplasm] => AMP(2-) [cytoplasm] + diphosphate(3-) [cytoplasm] + fatty acyl-CoA [cytoplasm]
   Evidence: PMID 12856180, 10518211, 20086080, 2009
   Note: major intestinal fatty acid transport protein, may also act in co-ordination with acyl co-A synthetase. The transport is ATP driven, further the transporter itself has fatty acid activating enzymic properties (PMID: 12856180).

88. Exit of sulfocysteine into extra-cellular space
   S-sulfo-L-cysteine [cytoplasm] <=> S-sulfo-L-cysteine [extracellular space]
   Evidence: PMID 2621485
   Note: sulfocysteine is exfreted in urine

89. Transport of 5-amino-1-(5-phospho-D-ribosyl)imidazole-4-carboxamide(2-)
   5-amino-1-(5-phospho-D-ribosyl)imidazole-4-carboxamide(2-) [extracellular space] <=> 5-amino-1-(5-phospho-D-ribosyl)imidazole-4-carboxamide(2-) [cytoplasm]

90. Transport of N-carbamoyl-L-aspartate
   N-carbamoyl-L-aspartate(2-) [extracellular space] <=> N-carbamoyl-L-aspartate(2-) [cytoplasm]

91. glycerol 3-phosphate transport
   sn-glycerol 3-phosphate(2-) [extracellular space] <=> sn-glycerol 3-phosphate(2-) [cytoplasm]

92. acetate reversible transport via proton symport
   H+ [extracellular space] + acetate [extracellular space] <=> H+ [cytoplasm] + acetate [cytoplasm]
   Evidence: PMID 9651205

93. Major Facilitator(MFS) TCDB:2.A.1.13.1
   acetate [cytoplasm] + 2-oxoglutarate(2-) [extracellular space] <=> 2-oxoglutarate(2-) [cytoplasm] + acetate [extracellular space]
   Evidence: PMID 12739169

94. Major Facilitator(MFS) TCDB:2.A.1.13.1
   2-oxoglutarate(2-) [cytoplasm] + pyruvate [extracellular space] <=> pyruvate [cytoplasm] + 2-oxoglutarate(2-) [extracellular space]
   Evidence: PMID 12739169

95. Major Facilitator(MFS) TCDB:2.A.1.13.1
   propionate [cytoplasm] + 2-oxoglutarate(2-) [extracellular space] <=> 2-oxoglutarate(2-) [cytoplasm] + propionate [extracellular space]
   Evidence: PMID 12739169

96. Major Facilitator(MFS) TCDB:2.A.1.13.1
   2-oxoglutarate(2-) [extracellular space] + (R)-3-hydroxybutyrate [cytoplasm] <=> 2-oxoglutarate(2-) [cytoplasm] + (R)-3-hydroxybutyrate [extracellular space]
   Evidence: PMID 12739169

97. (R)-3-Hydroxybutanoate transport via H+ symport
   H+ [extracellular space] + (R)-3-hydroxybutyrate [extracellular space] <=> H+ [cytoplasm] + (R)-3-hydroxybutyrate [cytoplasm]
   Evidence: PMID 1408469, 16380372

98. H+/K+ gastric/non-gastric P-ATPase and ABC ATPase, EC 3.6.3.10
   H2O [cytoplasm] + ATP(4-) [cytoplasm] + potassium(1+) [extracellular space] => ADP(3-) [cytoplasm] + phosphate [cytoplasm] + H+ [extracellular space] + potassium(1+) [cytoplasm]
   Genes: ATP4A [HGNC:819] and ATP4B [HGNC:820]
   Evidence: PMID 2160952, 7900835
   Note: TV, RS (5/16/2005) This reaction are catalyzed by two classes of ATPase pumps (P-and ABC types)

99. transport of potassium
   potassium(1+) [cytoplasm] => potassium(1+) [extracellular space]
   Genes: (ABCC8 [HGNC:59] and KCNJ11 [HGNC:6257]) or (ABCC8 [HGNC:59] and KCNJ8 [HGNC:6269]) or (ABCC9 [HGNC:60] and KCNJ11 [HGNC:6257]) or (ABCC9 [HGNC:60] and KCNJ8 [HGNC:6269])
   Evidence: PMID 10322501, 15910876, 21602835, 24653705
   Note: Functional KATP channels are octomeric protein structures composed of four Kir6.x subunits that form the channel pore, surrounded by four sulfonylurea receptors (SURs) that regulate the channel pore activity. Unlike traditional ABC transporters, the SUR

100. Thiamine transport in via proton  antiport
   H+ [cytoplasm] + thiamine(1+) [extracellular space] <=> H+ [extracellular space] + thiamine(1+) [cytoplasm]
   Genes: SLC19A2 [HGNC:10938] or SLC19A3 [HGNC:16266]

101. thiamine exit from the neterocytes
   H2O [cytoplasm] + ATP(4-) [cytoplasm] + thiamine(1+) [cytoplasm] => ADP(3-) [cytoplasm] + H+ [cytoplasm] + phosphate [cytoplasm] + thiamine(1+) [extracellular space]
   Evidence: PMID 12645798, 10964259, 8254515
   Note: thiamine exit from the enterocytes, depends on sodium and energy mediated by Na/K ATPase. Thiamine exit is directly coupled to ATP hydrolysis (PMID: 12645798).